. (ModelSEED/MicrobiomeNotebooks): Benzoate degradation
Organism: Segatella buccae D17
4 reactions.
The model file names no subsystems; reactions are grouped by the subsystem or pathway that their identifiers have in BiGG, VMH, KEGG or MetaCyc, so a group may be only a fragment of its pathway.

1. dicarboxylate 3oxoacyl-coa thiolase (c7:0), EC 2.3.1.-
   Acetyl-CoA + Glutaryl-CoA => CoA + 3-Ketopimelyl-CoA  (cytosol)

2. 3-hydroxypimeloyl-CoA:NAD+ oxidoreductase, EC 1.1.1.259
   3-Ketopimelyl-CoA + NADH + H+ => 3-Hydroxypimelyl-CoA + NAD  (cytosol)

3. dicarboxylate enoyl-coa hydratase (c7:0), EC 4.2.1.-
   3-Hydroxypimelyl-CoA => 6-Carboxyhex-2-enoyl-CoA + H2O  (cytosol)

4. pimeloyl-CoA:NAD+ oxidoreductase, EC 1.3.1.62
   NADH + 6-Carboxyhex-2-enoyl-CoA => NAD + Pimeloyl-CoA  (cytosol)